De Novo Triacylglycerol Biosynthesis TG(18:1(11Z)/24:1(15Z)/22:6(4Z,7Z,10Z,13Z,16Z,19Z)) (SMP0021920, PW022795)

Organism: Homo sapiens
Category: Metabolic

Summary
A triglyceride (TG, triacylglycerol, TAG, or triacylglyceride) is an ester derived from glycerol and three fatty acids. Triglycerides are the main constituents of body fat in humans and other animals, as well as vegetable fat. They are also present in the blood to enable the bidirectional transference of adipose fat and blood glucose from the liver, and are a major component of human skin oils. (Wikipedia) De novo biosynthesis of triglycerides is also known as the phosphatidic acid pathway, and it is mainly associated with the liver and adipose tissue. All membrane-localized enzymes are coloured dark green in the image. First, dihydroxyacetone phosphate (or glycerone phosphate) from glycolysis is used by the cytosolic enzyme glycerol-3-phosphate dehydrogenase [NAD(+)] to synthesize sn-glycerol 3-phosphate. Second, the mitochondrial outer membrane enzyme glycerol-3-phosphate acyltransferase esterifies an acyl-group to the sn-1 position of sn-glycerol 3-phosphate to form 1-acyl-sn-glycerol 3-phosphate (lysophosphatidic acid or LPA). The next three steps are localized to the endoplasmic reticulum membrane. The enzyme 1-acyl-sn-glycerol-3-phosphate acyltransferase converts LPA into phosphatidic acid (1,2-diacyl-sn-glycerol 3-phosphate) by esterifying an acyl-group to the sn-2 position of the glycerol backbone. Next, magnesium-dependent phosphatidate phosphatase catalyzes the conversion of phosphatidic acid into diacylglycerol. Last, the enzyme diacylglycerol O-acyltransferase synthesizes triacylglycerol from diacylglycerol and a fatty acyl-CoA.

Steps
1. NADH + Dihydroxyacetone phosphate + Hydrogen Ion => NAD + Glycerol 3-phosphate; enzyme: Glycerol-3-phosphate dehydrogenase [NAD(+)], cytoplasmic (GPD1)
2. Glycerol 3-phosphate + cis-Vaccenoyl-CoA => Coenzyme A + LPA(18:1(11Z)/0:0); enzyme: Glycerol-3-phosphate acyltransferase 1, mitochondrial (GPAM)
3. Nervonoyl-CoA + LPA(18:1(11Z)/0:0) => Coenzyme A + PA(18:1(11Z)/24:1(15Z)); enzyme: 1-acyl-sn-glycerol-3-phosphate acyltransferase alpha (AGPAT1)
4. Water + PA(18:1(11Z)/24:1(15Z)) => DG(18:1(11Z)/24:1(15Z)/0:0) + Phosphate; enzyme: Phosphatidate phosphatase LPIN1 (LPIN1)
5. Docosahexaenoyl-CoA + DG(18:1(11Z)/24:1(15Z)/0:0) => Coenzyme A + TG(18:1(11Z)/24:1(15Z)/22:6(4Z,7Z,10Z,13Z,16Z,19Z)); enzyme: Diacylglycerol O-acyltransferase 1 (DGAT1)

Linked pathways
Glycolysis via Dihydroxyacetone phosphate

Proteins
Glycerol-3-phosphate acyltransferase 1, mitochondrial (GPAM, Q9HCL2); Glycerol-3-phosphate dehydrogenase [NAD(+)], cytoplasmic (GPD1, P21695); 1-acyl-sn-glycerol-3-phosphate acyltransferase alpha (AGPAT1, Q99943); Diacylglycerol O-acyltransferase 1 (DGAT1, O75907); Phosphatidate phosphatase LPIN1 (LPIN1, Q14693)

Metabolites
Coenzyme A; DG(18:1(11Z)/24:1(15Z)/0:0); Dihydroxyacetone phosphate; Docosahexaenoyl-CoA; Glycerol 3-phosphate; Hydrogen Ion; LPA(18:1(11Z)/0:0); NAD; NADH; Nervonoyl-CoA; PA(18:1(11Z)/24:1(15Z)); Phosphate; TG(18:1(11Z)/24:1(15Z)/22:6(4Z,7Z,10Z,13Z,16Z,19Z)); Water; cis-Vaccenoyl-CoA

References
PMID 18238778, PMID 21873652, PMID 16214399, PMID 8944226, PMID 24549054, PMID 7772607, PMID 14702039, PMID 17974005